# Degradation of flavonoids - Porphyrobacter sp. YT40
KEGG pathway pot00946
Organism: Porphyrobacter sp. YT40 (Prokaryotes > Bacteria > Alphaproteobacteria > Porphyrobacter)
The steps and any description are KEGG's general ones. This genome's genes are matched to them by orthology.
Class: Metabolism > Biosynthesis of other secondary metabolites

Reactions:
- Daidzin => Daidzein. Daidzin + H2O <=> Daidzein + beta-D-Glucose (R13051, EC 3.2.1.21). Catalysed by beta-glucosidase: E2E27_07720, E2E27_07725, E2E27_07790, E2E27_09205, bglX (E2E27_16455).
- Genistin => Genistein. Genistin + H2O <=> Genistein + beta-D-Glucose (R13052, EC 3.2.1.21). Catalysed by beta-glucosidase: E2E27_07720, E2E27_07725, E2E27_07790, E2E27_09205, bglX.
- Isoquercitrin => Quercetin. Isoquercitrin + H2O <=> Quercetin + beta-D-Glucose (R13065, EC 3.2.1.21). Catalysed by beta-glucosidase: E2E27_07720, E2E27_07725, E2E27_07790, E2E27_09205, bglX.
- Naringenin 7-O-beta-D-glucoside => Naringenin. Naringenin 7-O-beta-D-glucoside + H2O <=> Naringenin + beta-D-Glucose (R13081, EC 3.2.1.21). Catalysed by beta-glucosidase: E2E27_07720, E2E27_07725, E2E27_07790, E2E27_09205, bglX.
